# Microbial metabolism in diverse environments - Stenotrophomonas oahuensis (part 2 of 2)
KEGG pathway sou01120
Organism: Stenotrophomonas oahuensis (Prokaryotes > Bacteria > other Gammaproteobacteria > Stenotrophomonas)
Genes are placed on KEGG's reference pathway by orthology. The organism may not use every step.

Further reactions
  5-Aminolevulinate <=> Porphobilinogen. 2 5-Aminolevulinate <=> Porphobilinogen + 2 H2O (R00036, EC 4.2.1.24). Catalysed by porphobilinogen synthase: hemB (PDM29_06030).
  Porphobilinogen <=> Hydroxymethylbilane. 4 Porphobilinogen + H2O <=> Hydroxymethylbilane + 4 Ammonia (R00084, EC 2.5.1.61). Catalysed by hydroxymethylbilane synthase: hemC (PDM29_04485).
  Hydroxymethylbilane <=> Uroporphyrinogen III. Hydroxymethylbilane <=> Uroporphyrinogen III + H2O (R03165, EC 4.2.1.75). Catalysed by uroporphyrinogen-III synthase: PDM29_07975.
  Uroporphyrinogen III <=> Precorrin 2. 2 S-Adenosyl-L-methionine + Uroporphyrinogen III <=> 2 S-Adenosyl-L-homocysteine + Precorrin 2 (R03194, EC 2.1.1.107). Catalysed by uroporphyrin-III C-methyltransferase: PDM29_07970.
  Isocitrate <=> Glyoxylate. Isocitrate <=> Succinate + Glyoxylate (R00479, EC 4.1.3.1). Catalysed by isocitrate/methylisocitrate lyase: aceA.
  Isocitrate <=> 2-Oxoglutarate. Isocitrate + NAD+ <=> 2-Oxoglutarate + CO2 + NADH + H+ (R00709, EC 1.1.1.41). Catalysed by isocitrate dehydrogenase (NAD+): PDM29_11845.
  3-Phospho-D-glycerate <=> 3-Phosphonooxypyruvate. 3-Phospho-D-glycerate + NAD+ <=> 3-Phosphonooxypyruvate + NADH + H+ (R01513, EC 1.1.1.95). Catalysed by D-3-phosphoglycerate dehydrogenase / 2-oxoglutarate reductase: serA (PDM29_16115).
  D-Fructose 6-phosphate <=> D-Fructose 1,6-bisphosphate. Diphosphate + D-Fructose 6-phosphate <=> Orthophosphate + D-Fructose 1,6-bisphosphate (R00764, EC 2.7.1.90). Catalysed by ATP-dependent phosphofructokinase / diphosphate-dependent phosphofructokinase: PDM29_03360.
  D-Ribose 5-phosphate <=> 5-Phospho-alpha-D-ribose 1-diphosphate. ATP + D-Ribose 5-phosphate <=> AMP + 5-Phospho-alpha-D-ribose 1-diphosphate (R01049, EC 2.7.6.1). Catalysed by ribose-phosphate pyrophosphokinase: PDM29_11375.
  Hydrogen sulfide + O-Acetyl-L-serine <=> Acetate + L-Cysteine. O-Acetyl-L-serine + Hydrogen sulfide <=> L-Cysteine + Acetate (R00897, EC 2.5.1.47). Catalysed by cysteine synthase: cysK (PDM29_02965), PDM29_04285.
  L-Serine <=> 5,10-Methylenetetrahydromethanopterin. L-Serine + 5,6,7,8-Tetrahydromethanopterin <=> 5,10-Methylenetetrahydromethanopterin + Glycine + H2O (R09099, EC 2.1.2.1). Catalysed by glycine hydroxymethyltransferase: PDM29_10640.
  2-Phospho-D-glycerate <=> 3-Phospho-D-glycerate (R01518, EC 5.4.2.11). Catalysed by 2,3-bisphosphoglycerate-dependent phosphoglycerate mutase: gpmA (PDM29_13565).
  alpha-D-Glucose 6-phosphate <=> beta-D-Fructose 6-phosphate (R02740, EC 5.3.1.9). Catalysed by glucose-6-phosphate isomerase: pgi.
  Homogentisate <=> 4-Maleylacetoacetate. Homogentisate + Oxygen <=> 4-Maleylacetoacetate (R02519, EC 1.13.11.5). Catalysed by homogentisate 1,2-dioxygenase: hmgA (PDM29_05525).
  4-Maleylacetoacetate <=> 4-Fumarylacetoacetate (R03181, EC 5.2.1.2). Catalysed by maleylacetoacetate isomerase: maiA (PDM29_10205).
  3-Fumarylpyruvate <=> Fumarate + Pyruvate. 3-Fumarylpyruvate + H2O <=> Fumarate + Pyruvate (R01085, EC 3.7.1.20). Catalysed by fumarylpyruvate hydrolase: PDM29_02905.
  S-(Hydroxymethyl)glutathione <=> S-Formylglutathione. S-(Hydroxymethyl)glutathione + NAD+ <=> S-Formylglutathione + NADH + H+ (R06983, EC 1.1.1.284). Catalysed by S-(hydroxymethyl)glutathione dehydrogenase / alcohol dehydrogenase: PDM29_03765.
  S-Formylglutathione <=> Formate. S-Formylglutathione + H2O <=> Formate + Glutathione (R00527, EC 3.1.2.12). Catalysed by S-formylglutathione hydrolase: fghA (PDM29_03760).
  D-Gluconic acid <=> 2-Keto-D-gluconic acid. D-Gluconic acid + NADP+ <=> 2-Keto-D-gluconic acid + NADPH + H+ (R01739, EC 1.1.1.215). Catalysed by glyoxylate/hydroxypyruvate/2-ketogluconate reductase: PDM29_01015.
  D-Gluconic acid <=> 2-Keto-D-gluconic acid. D-Gluconic acid + FAD <=> 2-Keto-D-gluconic acid + FADH2 (R01741, EC 1.1.99.3). Catalysed by gluconate 2-dehydrogenase alpha chain: PDM29_18040; gluconate 2-dehydrogenase gamma chain: PDM29_18035.
  2-Dehydro-3-deoxy-D-gluconate <=> (4S)-4,6-Dihydroxy-2,5-dioxohexanoate. 2-Dehydro-3-deoxy-D-gluconate + NAD+ <=> (4S)-4,6-Dihydroxy-2,5-dioxohexanoate + NADH + H+ (R01542, EC 1.1.1.127). Catalysed by 2-dehydro-3-deoxy-D-gluconate 5-dehydrogenase: kduD (PDM29_07410).
  L-Aspartate 4-semialdehyde <=> (2S,4S)-4-Hydroxy-2,3,4,5-tetrahydrodipicolinate. L-Aspartate 4-semialdehyde + Pyruvate <=> (2S,4S)-4-Hydroxy-2,3,4,5-tetrahydrodipicolinate + H2O (R10147, EC 4.3.3.7). Catalysed by 4-hydroxy-tetrahydrodipicolinate synthase: dapA (PDM29_14955).
  3-Hydroxypimeloyl-CoA <=> 3-Oxopimeloyl-CoA. 3-Hydroxypimeloyl-CoA + NAD+ <=> 3-Oxopimeloyl-CoA + NADH + H+ (R05305, EC 1.1.1.35). Catalysed by 3-hydroxyacyl-CoA dehydrogenase / enoyl-CoA hydratase / 3-hydroxybutyryl-CoA epimerase: PDM29_01775; 3-hydroxyacyl-CoA dehydrogenase: PDM29_15600.
  3-Oxopimeloyl-CoA <=> Glutaryl-CoA. 3-Oxopimeloyl-CoA + CoA <=> Glutaryl-CoA + Acetyl-CoA (R05586, EC 2.3.1.16). Catalysed by acetyl-CoA acyltransferase: PDM29_15595.
  Xanthine <=> Urate. Xanthine + NAD+ + H2O <=> Urate + NADH + H+ (R02103, EC 1.17.1.4). Catalysed by xanthine dehydrogenase YagR molybdenum-binding subunit: PDM29_17820; xanthine dehydrogenase YagS FAD-binding subunit: PDM29_17815; xanthine dehydrogenase YagT iron-sulfur-binding subunit: paoA (PDM29_17810).
  Ammonia <=> L-Glutamine. ATP + L-Glutamate + Ammonia <=> ADP + Orthophosphate + L-Glutamine (R00253, EC 6.3.1.2). Catalysed by glutamine synthetase: glnA (PDM29_07785), PDM29_14280.
  Acrylic acid <=> Acrylamide. Acrylic acid + Ammonia <=> Acrylamide + H2O (R05551, EC 3.5.1.4). Catalysed by amidase: PDM29_11640.
  3'-Phosphoadenylyl sulfate <=> Adenylyl sulfate. 3'-Phosphoadenylyl sulfate + H2O <=> Adenylyl sulfate + Orthophosphate (R00508, EC 3.1.3.7). Catalysed by 3'(2'), 5'-bisphosphate nucleotidase: cysQ (PDM29_02260).
  O-Succinyl-L-homoserine + Hydrogen sulfide <=> L-Homocysteine + Succinate (R01288, EC 2.5.1.48). Catalysed by cystathionine gamma-synthase: PDM29_02135.
  Thiosulfate <=> Sulfite. Thiosulfate + Cyanide ion <=> Sulfite + Thiocyanate (R01931, EC 2.8.1.1). Catalysed by thiosulfate/3-mercaptopyruvate sulfurtransferase: PDM29_14180.
  D-Glucose 1-phosphate <=> UDP-glucose. UTP + D-Glucose 1-phosphate <=> Diphosphate + UDP-glucose (R00289, EC 2.7.7.9). Catalysed by UTP--glucose-1-phosphate uridylyltransferase: galU (PDM29_15590).
  UDP-glucose <=> UDP-glucuronate. UDP-glucose + H2O + 2 NAD+ <=> UDP-glucuronate + 2 NADH + 2 H+ (R00286, EC 1.1.1.22). Catalysed by UDPglucose 6-dehydrogenase: PDM29_20200.
  (R)-Lactate <=> Pyruvate. (R)-Lactate + NAD+ <=> Pyruvate + NADH + H+ (R00704, EC 1.1.1.28). Catalysed by D-lactate dehydrogenase: PDM29_13345.
  Ethanol <=> Acetaldehyde. Ethanol + NADP+ <=> Acetaldehyde + NADPH + H+ (R00746, EC 1.1.1.2). Catalysed by alcohol dehydrogenase (NADP+): PDM29_03850.
  Ethanol <=> Acetaldehyde. Ethanol + NAD+ <=> Acetaldehyde + NADH + H+ (R00754, EC 1.1.1.1). Catalysed by S-(hydroxymethyl)glutathione dehydrogenase / alcohol dehydrogenase: PDM29_03765; alcohol dehydrogenase, propanol-preferring: adhP (PDM29_07325), PDM29_18245.
  D-Fructose 1-phosphate <=> Glycerone phosphate. D-Fructose 1-phosphate <=> Glycerone phosphate + D-Glyceraldehyde (R02568, EC 4.1.2.13). Catalysed by fructose-bisphosphate aldolase, class I: PDM29_02980.
  alpha-D-Glucose <=> beta-D-Glucose (R01602, EC 5.1.3.3). Catalysed by aldose 1-epimerase: PDM29_17860.
  beta-D-Glucose <=> beta-D-Glucose 6-phosphate. ATP + beta-D-Glucose <=> ADP + beta-D-Glucose 6-phosphate (R01600, EC 2.7.1.2). Catalysed by glucokinase: PDM29_03965, glk (PDM29_15050), PDM29_16035.
  alpha-D-Glucose <=> alpha-D-Glucose 6-phosphate. ATP + alpha-D-Glucose <=> ADP + alpha-D-Glucose 6-phosphate (R01786, EC 2.7.1.2). Catalysed by glucokinase: PDM29_03965, glk, PDM29_16035.
  D-Glucose 1-phosphate <=> alpha-D-Glucose 6-phosphate (R00959, EC 5.4.2.2). Catalysed by phosphomannomutase / phosphoglucomutase: PDM29_09085, PDM29_10305.
  Butanoyl-CoA <=> Crotonoyl-CoA. Butanoyl-CoA + NAD+ <=> Crotonoyl-CoA + NADH + H+ (R01171, EC 1.3.1.44). Catalysed by enoyl-[acyl-carrier protein] reductase / trans-2-enoyl-CoA reductase (NAD+): PDM29_15435.
  Pyridoxamine <=> Pyridoxal. Pyridoxamine + H2O + Oxygen <=> Pyridoxal + Ammonia + Hydrogen peroxide (R01710, EC 1.4.3.5). Catalysed by pyridoxamine 5'-phosphate oxidase: pdxH (PDM29_02045).
  Pyridoxine <=> Pyridoxal. Pyridoxine + Oxygen <=> Pyridoxal + Hydrogen peroxide (R01711, EC 1.4.3.5). Catalysed by pyridoxamine 5'-phosphate oxidase: pdxH.
  L-Homoserine <=> O-Phospho-L-homoserine. ATP + L-Homoserine <=> ADP + O-Phospho-L-homoserine (R01771, EC 2.7.1.39). Catalysed by homoserine kinase: PDM29_15960.
  O-Phospho-L-homoserine <=> L-Threonine. O-Phospho-L-homoserine + H2O <=> L-Threonine + Orthophosphate (R01466, EC 4.2.3.1). Catalysed by threonine synthase: thrC (PDM29_15965).
  L-Threonine <=> Glycine. L-Threonine <=> Glycine + Acetaldehyde (R00751, EC 4.1.2.48). Catalysed by threonine aldolase: ltaE (PDM29_17735).
  L-Homoserine <=> L-Aspartate 4-semialdehyde. L-Homoserine + NAD+ <=> L-Aspartate 4-semialdehyde + NADH + H+ (R01773, EC 1.1.1.3). Catalysed by homoserine dehydrogenase: PDM29_02130; bifunctional aspartokinase / homoserine dehydrogenase 1: thrA.
  L-Homoserine <=> L-Aspartate 4-semialdehyde. L-Homoserine + NADP+ <=> L-Aspartate 4-semialdehyde + NADPH + H+ (R01775, EC 1.1.1.3). Catalysed by homoserine dehydrogenase: PDM29_02130; bifunctional aspartokinase / homoserine dehydrogenase 1: thrA.
  L-Homoserine <=> O-Succinyl-L-homoserine. Succinyl-CoA + L-Homoserine <=> CoA + O-Succinyl-L-homoserine (R01777, EC 2.3.1.46). Catalysed by homoserine O-acetyltransferase/O-succinyltransferase: PDM29_02140, PDM29_20610.
  2-Dehydro-3-deoxy-L-rhamnonate <=> 2,4-Diketo-3-deoxy-L-fuconate. 2-Dehydro-3-deoxy-L-rhamnonate + NAD+ <=> 2,4-Diketo-3-deoxy-L-fuconate + NADH + H+ (R11339, EC 1.1.1.401). Catalysed by 2-dehydro-3-deoxy-L-rhamnonate dehydrogenase (NAD+): PDM29_18880.
  N-Succinyl-LL-2,6-diaminoheptanedioate <=> LL-2,6-Diaminoheptanedioate. N-Succinyl-LL-2,6-diaminoheptanedioate + H2O <=> Succinate + LL-2,6-Diaminoheptanedioate (R02734, EC 3.5.1.18). Catalysed by succinyl-diaminopimelate desuccinylase: dapE (PDM29_13970).
  LL-2,6-Diaminoheptanedioate <=> meso-2,6-Diaminoheptanedioate (R02735, EC 5.1.1.7). Catalysed by diaminopimelate epimerase: dapF (PDM29_04200).
  meso-2,6-Diaminoheptanedioate <=> L-Lysine. meso-2,6-Diaminoheptanedioate <=> L-Lysine + CO2 (R00451, EC 4.1.1.20). Catalysed by bifunctional diaminopimelate decarboxylase / aspartate kinase: PDM29_12645.
  3-Hydroxy-3-(4-methylpent-3-en-1-yl)glutaryl-CoA <=> 7-Methyl-3-oxo-6-octenoyl-CoA. 3-Hydroxy-3-(4-methylpent-3-en-1-yl)glutaryl-CoA <=> 7-Methyl-3-oxo-6-octenoyl-CoA + Acetate (R08090, EC 4.1.3.4). Catalysed by hydroxymethylglutaryl-CoA lyase: PDM29_16155, PDM29_18095.
  7-Methyl-3-oxo-6-octenoyl-CoA <=> 5-Methylhex-4-enoyl-CoA + Acetyl-CoA. 7-Methyl-3-oxo-6-octenoyl-CoA + CoA <=> 5-Methylhex-4-enoyl-CoA + Acetyl-CoA (R08091, EC 2.3.1.16). Catalysed by acetyl-CoA acyltransferase: PDM29_15595.
  (2E)-5-Methylhexa-2,4-dienoyl-CoA <=> 3-Hydroxy-5-methylhex-4-enoyl-CoA. (2E)-5-Methylhexa-2,4-dienoyl-CoA + H2O <=> 3-Hydroxy-5-methylhex-4-enoyl-CoA (R08093, EC 4.2.1.17). Catalysed by 3-hydroxyacyl-CoA dehydrogenase / enoyl-CoA hydratase / 3-hydroxybutyryl-CoA epimerase: PDM29_01775.
  3-Hydroxy-5-methylhex-4-enoyl-CoA <=> 5-Methyl-3-oxo-4-hexenoyl-CoA. 3-Hydroxy-5-methylhex-4-enoyl-CoA + NAD+ <=> 5-Methyl-3-oxo-4-hexenoyl-CoA + NADH + H+ (R08094, EC 1.1.1.35). Catalysed by 3-hydroxyacyl-CoA dehydrogenase / enoyl-CoA hydratase / 3-hydroxybutyryl-CoA epimerase: PDM29_01775.
  5-Methyl-3-oxo-4-hexenoyl-CoA <=> 3-Methylcrotonyl-CoA. 5-Methyl-3-oxo-4-hexenoyl-CoA + CoA <=> 3-Methylcrotonyl-CoA + Acetyl-CoA (R08095, EC 2.3.1.16). Catalysed by acetyl-CoA acyltransferase: PDM29_15595.
  O-Phospho-L-serine <=> 3-Phosphonooxypyruvate. O-Phospho-L-serine + 2-Oxoglutarate <=> 3-Phosphonooxypyruvate + L-Glutamate (R04173, EC 2.6.1.52). Catalysed by phosphoserine aminotransferase: serC (PDM29_19855).
  2,3,4,5-Tetrahydrodipicolinate <=> (2S,4S)-4-Hydroxy-2,3,4,5-tetrahydrodipicolinate. 2,3,4,5-Tetrahydrodipicolinate + NAD+ + H2O <=> (2S,4S)-4-Hydroxy-2,3,4,5-tetrahydrodipicolinate + NADH + H+ (R04198, EC 1.17.1.8). Catalysed by 4-hydroxy-tetrahydrodipicolinate reductase: dapB (PDM29_16180).
  2,3,4,5-Tetrahydrodipicolinate <=> (2S,4S)-4-Hydroxy-2,3,4,5-tetrahydrodipicolinate. 2,3,4,5-Tetrahydrodipicolinate + NADP+ + H2O <=> (2S,4S)-4-Hydroxy-2,3,4,5-tetrahydrodipicolinate + NADPH + H+ (R04199, EC 1.17.1.8). Catalysed by 4-hydroxy-tetrahydrodipicolinate reductase: dapB.
  Protoanemonin <=> cis-Acetylacrylate. Protoanemonin + H2O <=> cis-Acetylacrylate (R05510, EC 3.1.1.45). Catalysed by carboxymethylenebutenolidase: PDM29_01080.
  2,3,4,5-Tetrahydrodipicolinate <=> N-Succinyl-2-L-amino-6-oxoheptanedioate. Succinyl-CoA + 2,3,4,5-Tetrahydrodipicolinate + H2O <=> CoA + N-Succinyl-2-L-amino-6-oxoheptanedioate (R04365, EC 2.3.1.117). Catalysed by 2,3,4,5-tetrahydropyridine-2,6-dicarboxylate N-succinyltransferase: dapD (PDM29_13950).
  N-Succinyl-LL-2,6-diaminoheptanedioate <=> N-Succinyl-2-L-amino-6-oxoheptanedioate. N-Succinyl-LL-2,6-diaminoheptanedioate + 2-Oxoglutarate <=> N-Succinyl-2-L-amino-6-oxoheptanedioate + L-Glutamate (R04475, EC 2.6.1.17). Catalysed by acetylornithine/N-succinyldiaminopimelate aminotransferase: PDM29_03300.
  cis-4-Carboxymethylenebut-2-en-4-olide <=> 2-Maleylacetate. cis-4-Carboxymethylenebut-2-en-4-olide + H2O <=> 2-Maleylacetate (R03893, EC 3.1.1.45). Catalysed by carboxymethylenebutenolidase: PDM29_01080.
  trans-3-Chloro-2-propene-1-ol <=> trans-3-Chloroallyl aldehyde. trans-3-Chloro-2-propene-1-ol + NAD+ <=> trans-3-Chloroallyl aldehyde + NADH + H+ (R05233, EC 1.1.1.1). Catalysed by S-(hydroxymethyl)glutathione dehydrogenase / alcohol dehydrogenase: PDM29_03765; alcohol dehydrogenase, propanol-preferring: adhP, PDM29_18245.
  cis-3-Chloro-2-propene-1-ol <=> cis-3-Chloroallyl aldehyde. cis-3-Chloro-2-propene-1-ol + NAD+ <=> cis-3-Chloroallyl aldehyde + NADH + H+ (R05234, EC 1.1.1.1). Catalysed by S-(hydroxymethyl)glutathione dehydrogenase / alcohol dehydrogenase: PDM29_03765; alcohol dehydrogenase, propanol-preferring: adhP, PDM29_18245.
  Benzoylacetyl-CoA <=> Benzoyl-CoA. Benzoylacetyl-CoA + CoA <=> Benzoyl-CoA + Acetyl-CoA (R05506, EC 2.3.1.16). Catalysed by acetyl-CoA acyltransferase: PDM29_15595.
  Phenylpropanoate <=> cis-3-(Carboxy-ethyl)-3,5-cyclo-hexadiene-1,2-diol. Phenylpropanoate + Oxygen + NADH + H+ <=> cis-3-(Carboxy-ethyl)-3,5-cyclo-hexadiene-1,2-diol + NAD+ (R06782, EC 1.14.12.19). Catalysed by 3-phenylpropionate/trans-cinnamate dioxygenase ferredoxin component: PDM29_12565.
  cis-2-Chloro-4-carboxymethylenebut-2-en-1,4-olide <=> 2-Chloromaleylacetate. cis-2-Chloro-4-carboxymethylenebut-2-en-1,4-olide + H2O <=> 2-Chloromaleylacetate (R05511, EC 3.1.1.45). Catalysed by carboxymethylenebutenolidase: PDM29_01080.
  trans-4-Carboxymethylenebut-2-en-4-olide <=> 2-Maleylacetate. trans-4-Carboxymethylenebut-2-en-4-olide + H2O <=> 2-Maleylacetate (R06838, EC 3.1.1.45). Catalysed by carboxymethylenebutenolidase: PDM29_01080.
  2,5-Dichloro-carboxymethylenebut-2-en-4-olide <=> 2,5-Dichloro-4-oxohex-2-enedioate. 2,5-Dichloro-carboxymethylenebut-2-en-4-olide + H2O <=> 2,5-Dichloro-4-oxohex-2-enedioate (R06835, EC 3.1.1.45). Catalysed by carboxymethylenebutenolidase: PDM29_01080.
  1-Hydroxymethylnaphthalene <=> 1-Naphthaldehyde. 1-Hydroxymethylnaphthalene + NAD+ <=> 1-Naphthaldehyde + NADH + H+ (R06917, EC 1.1.1.1). Catalysed by S-(hydroxymethyl)glutathione dehydrogenase / alcohol dehydrogenase: PDM29_03765; alcohol dehydrogenase, propanol-preferring: adhP, PDM29_18245.
  (2-Naphthyl)methanol <=> 2-Naphthaldehyde. (2-Naphthyl)methanol + NAD+ <=> 2-Naphthaldehyde + NADH + H+ (R06927, EC 1.1.1.1). Catalysed by S-(hydroxymethyl)glutathione dehydrogenase / alcohol dehydrogenase: PDM29_03765; alcohol dehydrogenase, propanol-preferring: adhP, PDM29_18245.
  2-Phenylacetamide <=> Phenylacetic acid. 2-Phenylacetamide + H2O <=> Phenylacetic acid + Ammonia (R02540, EC 3.5.1.4). Catalysed by amidase: PDM29_11640.
  Benzamide <=> Benzoate. Benzamide + H2O <=> Benzoate + Ammonia (R05590, EC 3.5.1.4). Catalysed by amidase: PDM29_11640.
  Trinitrotoluene <=> 4-Hydroxylamino-2,6-dinitrotoluene. Trinitrotoluene + 2 NADPH + 2 H+ <=> 4-Hydroxylamino-2,6-dinitrotoluene + 2 NADP+ + H2O (R08014, EC 1.-.-.-). Catalysed by N-ethylmaleimide reductase: PDM29_08050, PDM29_18885.
  Trinitrotoluene <=> 4-Hydroxylamino-2,6-dinitrotoluene. Trinitrotoluene + 2 NADH + 2 H+ <=> 4-Hydroxylamino-2,6-dinitrotoluene + 2 NAD+ + H2O (R08017, EC 1.-.-.-). Catalysed by N-ethylmaleimide reductase: PDM29_08050, PDM29_18885.
  Trinitrotoluene <=> 2-Hydroxylamino-4,6-dinitrotoluene. Trinitrotoluene + 2 NADH + 2 H+ <=> 2-Hydroxylamino-4,6-dinitrotoluene + 2 NAD+ + H2O (R08042, EC 1.-.-.-). Catalysed by N-ethylmaleimide reductase: PDM29_08050, PDM29_18885.
  Links (R)-(+)-Citronellal and Citronellate. (R)-(+)-Citronellal + NAD+ + H2O <=> Citronellate + NADH + H+ (R08087, EC 1.2.1.-). Catalysed by citronellol/citronellal dehydrogenase: PDM29_03325.
  Links (S)-(-)-Citronellal and Citronellate. (S)-(-)-Citronellal + NAD+ + H2O <=> Citronellate + NADH + H+ (R08096, EC 1.2.1.-). Catalysed by citronellol/citronellal dehydrogenase: PDM29_03325.
  5-Fluoromuconolactone <=> 2-Maleylacetate. 5-Fluoromuconolactone + H2O <=> 2-Maleylacetate + Hydrofluoric acid (R08120, EC 3.1.1.45). Catalysed by carboxymethylenebutenolidase: PDM29_01080.
  4-Fluoromuconolactone <=> 2-Maleylacetate. 4-Fluoromuconolactone + H2O <=> 2-Maleylacetate + Hydrofluoric acid (R08121, EC 3.1.1.45). Catalysed by carboxymethylenebutenolidase: PDM29_01080.
  L-Fucose <=> L-Fucono-1,5-lactone. L-Fucose + NAD+ <=> L-Fucono-1,5-lactone + NADH + H+ (R08926, EC 1.1.1.122). Catalysed by D-threo-aldose 1-dehydrogenase: PDM29_19990.
  2,3,5-Trichlorodienelactone <=> 2,3,5-Trichloromaleylacetate. 2,3,5-Trichlorodienelactone + H2O <=> 2,3,5-Trichloromaleylacetate (R09136, EC 3.1.1.45). Catalysed by carboxymethylenebutenolidase: PDM29_01080.
  3-Chloro-2-methyldienelactone <=> 3-Chloro-2-methylmaleylacetate. 3-Chloro-2-methyldienelactone + H2O <=> 3-Chloro-2-methylmaleylacetate (R09220, EC 3.1.1.45). Catalysed by carboxymethylenebutenolidase: PDM29_01080.
  2-Chloro-5-methyl-cis-dienelactone <=> 2-Chloro-5-methylmaleylacetate. 2-Chloro-5-methyl-cis-dienelactone + H2O <=> 2-Chloro-5-methylmaleylacetate (R09222, EC 3.1.1.45). Catalysed by carboxymethylenebutenolidase: PDM29_01080.
  Ethanol <=> Acetaldehyde. Ethanol + Ubiquinone <=> Acetaldehyde + Ubiquinol (R09479, EC 1.1.5.5). Catalysed by alcohol dehydrogenase (quinone), cytochrome c subunit: PDM29_18045.
  Links beta-Citronellol and (R)-(+)-Citronellal. beta-Citronellol + NAD+ <=> (R)-(+)-Citronellal + NADH + H+ (R10125, EC 1.1.1.-). Catalysed by citronellol/citronellal dehydrogenase: PDM29_03325.
  Links (-)-Citronellol and (S)-(-)-Citronellal. (-)-Citronellol + NAD+ <=> (S)-(-)-Citronellal + NADH + H+ (R10126, EC 1.1.1.-). Catalysed by citronellol/citronellal dehydrogenase: PDM29_03325.
  Methanesulfonic acid <=> Sulfite. Methanesulfonic acid + Reduced FMN + Oxygen <=> FMN + Sulfite + H2O + Formaldehyde (R10206, EC 1.14.14.34, 1.14.14.5). Catalysed by FMN reductase: msuE (PDM29_17755).
  3,24-Dioxocholest-4-en-26-oyl-CoA <=> 3-Oxochol-4-en-24-oyl-CoA. 3,24-Dioxocholest-4-en-26-oyl-CoA + CoA <=> 3-Oxochol-4-en-24-oyl-CoA + Propanoyl-CoA (R13467, EC 2.3.1.16). Catalysed by acetyl-CoA acyltransferase: PDM29_15595.
  3,22-Dioxochol-4-en-24-oyl-CoA <=> 3-Oxopregnene-20-carboxyl-CoA. 3,22-Dioxochol-4-en-24-oyl-CoA + CoA <=> 3-Oxopregnene-20-carboxyl-CoA + Acetyl-CoA (R13471, EC 2.3.1.16). Catalysed by acetyl-CoA acyltransferase: PDM29_15595.
  3-[(3aS,4S,5R,7aS)-5-Hydroxy-7a-methyl-1-oxooctahydro-1H-inden-4-yl]-3-oxopropanoyl-CoA <=> (3aS,4S,5R,7aS)-5-Hydroxy-7a-methyl-1-oxooctahydro-1H-indene-4-carboxyl-CoA + Acetyl-CoA. 3-[(3aS,4S,5R,7aS)-5-Hydroxy-7a-methyl-1-oxooctahydro-1H-inden-4-yl]-3-oxopropanoyl-CoA + CoA <=> (3aS,4S,5R,7aS)-5-Hydroxy-7a-methyl-1-oxooctahydro-1H-indene-4-carboxyl-CoA + Acetyl-CoA (R13479, EC 2.3.1.16). Catalysed by acetyl-CoA acyltransferase: PDM29_15595.
  9-Carboxy-6-methyl-3,7-dioxononanoyl-CoA <=> 7-Carboxy-4-methyl-5-oxoheptanoyl-CoA. 9-Carboxy-6-methyl-3,7-dioxononanoyl-CoA + CoA <=> 7-Carboxy-4-methyl-5-oxoheptanoyl-CoA + Acetyl-CoA (R13483, EC 2.3.1.16). Catalysed by acetyl-CoA acyltransferase: PDM29_15595.

Other genes on the map
  kduI (PDM29_07405): (GenBank) 5-dehydro-4-deoxy-D-glucuronate isomerase [K01815; EC 5.3.1.17]

Modules complete in this genome
  Pentose phosphate pathway (Pentose phosphate cycle) (M00004)
  Pentose phosphate pathway, oxidative phase, glucose-6P => ribulose-5P (M00006)
  Pentose phosphate pathway, non-oxidative phase, fructose-6P => ribose-5P (M00007)
  Entner-Doudoroff pathway, glucose-6P => glyceraldehyde-3P + pyruvate (M00008)
  CAM (Crassulacean acid metabolism), dark (M00168)
  Methylcitrate cycle (M00982)
